Nucleotide metabolism - Sorangium cellulosum So0157-2
KEGG pathway scu01232
Organism: Sorangium cellulosum So0157-2 (Prokaryotes > Bacteria > Myxococcota > Sorangium)
The steps and any description are KEGG's general ones. This genome's genes are matched to them by orthology.
Class: Pathway map

Deoxyribonucleotide biosynthesis, ADP/GDP/CDP/UDP => dATP/dGTP/dCTP/dUTP (module M00053, complete in this genome):
1. ADP => dADP. dADP + Thioredoxin disulfide + H2O <=> Thioredoxin + ADP (R02017, EC 1.17.4.1). Catalysed by ribonucleoside-diphosphate reductase alpha chain: SCE1572_02890, SCE1572_23275, SCE1572_36785; ribonucleoside-diphosphate reductase beta chain: SCE1572_23280.
2. dADP <=> dATP. ATP + dADP <=> ADP + dATP (R01137, EC 2.7.4.6). Catalysed by nucleoside-diphosphate kinase: SCE1572_17950.
3. New starting compound: GDP => dGDP. dGDP + Thioredoxin disulfide + H2O <=> GDP + Thioredoxin (R02019, EC 1.17.4.1). Catalysed by ribonucleoside-diphosphate reductase alpha chain: SCE1572_02890, SCE1572_23275, SCE1572_36785; ribonucleoside-diphosphate reductase beta chain: SCE1572_23280.
4. dGDP <=> dGTP. ATP + dGDP <=> ADP + dGTP (R01857, EC 2.7.4.6). Catalysed by nucleoside-diphosphate kinase: SCE1572_17950.
5. New starting compound: CDP => dCDP. dCDP + Thioredoxin disulfide + H2O <=> Thioredoxin + CDP (R02024, EC 1.17.4.1). Catalysed by ribonucleoside-diphosphate reductase alpha chain: SCE1572_02890, SCE1572_23275, SCE1572_36785; ribonucleoside-diphosphate reductase beta chain: SCE1572_23280.
6. dCDP <=> dCTP. ATP + dCDP <=> ADP + dCTP (R02326, EC 2.7.4.6). Catalysed by nucleoside-diphosphate kinase: SCE1572_17950.
7. New starting compound: UDP <=> dUDP. dUDP + Thioredoxin disulfide + H2O <=> Thioredoxin + UDP (R02018, EC 1.17.4.1). Catalysed by ribonucleoside-diphosphate reductase alpha chain: SCE1572_02890, SCE1572_23275, SCE1572_36785; ribonucleoside-diphosphate reductase beta chain: SCE1572_23280.
8. dUDP <=> dUTP. ATP + dUDP <=> ADP + dUTP (R02331, EC 2.7.4.6). Catalysed by nucleoside-diphosphate kinase: SCE1572_17950.

Guanine ribonucleotide biosynthesis, IMP => GDP,GTP (module M00050, complete in this genome):
1. IMP => Xanthosine 5'-phosphate. IMP + NAD+ + H2O <=> Xanthosine 5'-phosphate + NADH + H+ (R01130, EC 1.1.1.205). Catalysed by IMP dehydrogenase: SCE1572_00505.
2. Xanthosine 5'-phosphate => GMP. ATP + Xanthosine 5'-phosphate + Ammonia <=> AMP + Diphosphate + GMP (R01230, EC 6.3.5.2). Catalysed by GMP synthase (glutamine-hydrolysing): guaA (SCE1572_22185), SCE1572_37440. Alternatively: ATP + Xanthosine 5'-phosphate + L-Glutamine + H2O <=> AMP + Diphosphate + GMP + L-Glutamate (R01231, EC 6.3.5.2). Catalysed by GMP synthase (glutamine-hydrolysing): guaA, SCE1572_37440.
3. GMP <=> GDP. ATP + GMP <=> ADP + GDP (R00332, EC 2.7.4.8). Catalysed by guanylate kinase: SCE1572_22630.
4. GDP <=> GTP. ATP + GDP <=> ADP + GTP (R00330, EC 2.7.4.6). Catalysed by nucleoside-diphosphate kinase: SCE1572_17950.

Pyrimidine ribonucleotide biosynthesis, UMP => UDP/UTP,CDP/CTP (module M00052, complete in this genome):
1. UMP <=> UDP. ATP + UMP <=> ADP + UDP (R00158, EC 2.7.4.22). Catalysed by uridylate kinase: pyrH (SCE1572_42300).
2. UDP <=> UTP. ATP + UDP <=> ADP + UTP (R00156, EC 2.7.4.6). Catalysed by nucleoside-diphosphate kinase: SCE1572_17950.
3. UTP => CTP. ATP + UTP + Ammonia <=> ADP + Orthophosphate + CTP (R00571, EC 6.3.4.2). Catalysed by CTP synthase: pyrG (SCE1572_42195). Alternatively: ATP + UTP + L-Glutamine + H2O <=> ADP + Orthophosphate + CTP + L-Glutamate (R00573, EC 6.3.4.2). Catalysed by CTP synthase: pyrG.
4. CTP <=> CDP. ATP + CDP <=> ADP + CTP (R00570, EC 2.7.4.6). Catalysed by nucleoside-diphosphate kinase: SCE1572_17950.

Adenine ribonucleotide degradation, AMP => Urate (module M00958, complete in this genome):
1. AMP => IMP. Reaction R00181. No gene is listed for this step.
2. IMP => Inosine. IMP + H2O <=> Inosine + Orthophosphate (R01126, EC 3.1.3.5). Catalysed by 5'-nucleotidase: SCE1572_50500; 5'/3'-nucleotidase: SCE1572_18135; 5'-nucleotidase / UDP-sugar diphosphatase: SCE1572_34230, SCE1572_51275.
3. From the substrate of step 1: AMP => Adenosine. AMP + H2O <=> Adenosine + Orthophosphate (R00183, EC 3.1.3.5). Catalysed by 5'-nucleotidase: SCE1572_50500; 5'/3'-nucleotidase: SCE1572_18135; 5'-nucleotidase / UDP-sugar diphosphatase: SCE1572_34230, SCE1572_51275.
4. Adenosine => Inosine. Adenosine + H2O <=> Inosine + Ammonia (R01560, EC 3.5.4.4). Catalysed by adenosine deaminase: SCE1572_51185; purine-nucleoside/S-methyl-5'-thioadenosine phosphorylase / adenosine deaminase: SCE1572_00170.
5. Inosine <=> Hypoxanthine. Inosine + Orthophosphate <=> Hypoxanthine + alpha-D-Ribose 1-phosphate (R01863, EC 2.4.2.1). Catalysed by purine-nucleoside phosphorylase: SCE1572_34895; purine-nucleoside/S-methyl-5'-thioadenosine phosphorylase / adenosine deaminase: SCE1572_00170; purine/pyrimidine-nucleoside phosphorylase: SCE1572_28830.
6. Hypoxanthine => Xanthine. Hypoxanthine + NAD+ + H2O <=> Xanthine + NADH + H+ (R01768, EC 1.17.1.4). Catalysed by xanthine dehydrogenase YagR molybdenum-binding subunit: SCE1572_15830; xanthine dehydrogenase YagS FAD-binding subunit: SCE1572_15835; xanthine dehydrogenase YagT iron-sulfur-binding subunit: SCE1572_15840.
7. Xanthine => Urate. Xanthine + NAD+ + H2O <=> Urate + NADH + H+ (R02103, EC 1.17.1.4). Catalysed by xanthine dehydrogenase YagR molybdenum-binding subunit: SCE1572_15830; xanthine dehydrogenase YagS FAD-binding subunit: SCE1572_15835; xanthine dehydrogenase YagT iron-sulfur-binding subunit: SCE1572_15840.

Adenine ribonucleotide biosynthesis, IMP => ADP,ATP (module M00049, complete in this genome):
1. IMP => N6-(1,2-Dicarboxyethyl)-AMP. GTP + IMP + L-Aspartate <=> GDP + Orthophosphate + N6-(1,2-Dicarboxyethyl)-AMP (R01135, EC 6.3.4.4). Catalysed by adenylosuccinate synthase: SCE1572_50810.
2. N6-(1,2-Dicarboxyethyl)-AMP => AMP. N6-(1,2-Dicarboxyethyl)-AMP <=> Fumarate + AMP (R01083, EC 4.3.2.2). Catalysed by adenylosuccinate lyase: SCE1572_48385.
3. AMP <=> ADP. ATP + AMP <=> 2 ADP (R00127, EC 2.7.4.3). Catalysed by adenylate kinase: SCE1572_45620.
4. ADP <=> ATP. ATP + NDP <=> ADP + Nucleoside triphosphate (R00331, EC 2.7.4.6). Catalysed by nucleoside-diphosphate kinase: SCE1572_17950.

Guanine ribonucleotide degradation, GMP => Urate (module M00959, complete in this genome):
1. GMP => Guanosine. GMP + H2O <=> Guanosine + Orthophosphate (R01227, EC 3.1.3.5). Catalysed by 5'-nucleotidase: SCE1572_50500; 5'/3'-nucleotidase: SCE1572_18135; 5'-nucleotidase / UDP-sugar diphosphatase: SCE1572_34230, SCE1572_51275.
2. Guanosine <=> Guanine. Guanosine + Orthophosphate <=> Guanine + alpha-D-Ribose 1-phosphate (R02147, EC 2.4.2.1). Catalysed by purine-nucleoside phosphorylase: SCE1572_34895; purine-nucleoside/S-methyl-5'-thioadenosine phosphorylase / adenosine deaminase: SCE1572_00170; purine/pyrimidine-nucleoside phosphorylase: SCE1572_28830.
3. Guanine => Xanthine. Guanine + H2O <=> Xanthine + Ammonia (R01676, EC 3.5.4.3). Catalysed by guanine deaminase: SCE1572_07815.
4. Xanthine => Urate. Reaction R02103 (SCE1572_15830, SCE1572_15835, SCE1572_15840), as in step 7 of module M00958.

Pyrimidine deoxyribonucleotide biosynthesis, UDP => dTTP (module M00938, partly present):
1. UDP <=> dUDP. Reaction R02018 (SCE1572_02890, SCE1572_23275, SCE1572_36785, SCE1572_23280), as in step 7 of module M00053.
2. dUDP <=> dUTP. Reaction R02331 (SCE1572_17950), as in step 8 of module M00053.
3. dUTP => dUMP. dUTP + H2O <=> dUMP + Diphosphate (R02100, EC 3.6.1.23). Catalysed by dUTP diphosphatase: SCE1572_20790.
4. dUMP => dTMP. Reaction R02101 or R06613. No gene is listed for this step.
5. dTMP => dTDP. ATP + dTMP <=> ADP + dTDP (R02094, EC 2.7.4.9). Catalysed by dTMP kinase: SCE1572_05885.
6. dTDP <=> dTTP. ATP + dTDP <=> ADP + dTTP (R02093, EC 2.7.4.6). Catalysed by nucleoside-diphosphate kinase: SCE1572_17950.

Further reactions:
- Adenine <=> AMP. AMP + Diphosphate <=> Adenine + 5-Phospho-alpha-D-ribose 1-diphosphate (R00190, EC 2.4.2.7). Catalysed by adenine phosphoribosyltransferase: SCE1572_18130.
- Hypoxanthine => IMP. IMP + Diphosphate <=> Hypoxanthine + 5-Phospho-alpha-D-ribose 1-diphosphate (R01132, EC 2.4.2.8). Catalysed by hypoxanthine phosphoribosyltransferase: SCE1572_47550.
- GMP => IMP. IMP + Ammonia + NADP+ <=> GMP + NADPH + H+ (R01134, EC 1.7.1.7). Catalysed by GMP reductase: SCE1572_07400.
- dGMP => Deoxyguanosine. dGMP + H2O <=> Deoxyguanosine + Orthophosphate (R01968, EC 3.1.3.5). Catalysed by 5'-nucleotidase: SCE1572_50500; 5'/3'-nucleotidase: SCE1572_18135; 5'-nucleotidase / UDP-sugar diphosphatase: SCE1572_34230, SCE1572_51275.
- Deoxyguanosine <=> Guanine. Deoxyguanosine + Orthophosphate <=> Guanine + 2-Deoxy-D-ribose 1-phosphate (R01969, EC 2.4.2.1). Catalysed by purine-nucleoside phosphorylase: SCE1572_34895.
- Guanine => GMP. GMP + Diphosphate <=> Guanine + 5-Phospho-alpha-D-ribose 1-diphosphate (R01229, EC 2.4.2.8). Catalysed by hypoxanthine phosphoribosyltransferase: SCE1572_47550.
- dGMP <=> dGDP. ATP + dGMP <=> ADP + dGDP (R02090, EC 2.7.4.8). Catalysed by guanylate kinase: SCE1572_22630.
- Uracil => UMP. UMP + Diphosphate <=> Uracil + 5-Phospho-alpha-D-ribose 1-diphosphate (R00966, EC 2.4.2.9). Catalysed by uracil phosphoribosyltransferase: SCE1572_14845; pyrimidine operon attenuation protein / uracil phosphoribosyltransferase: SCE1572_22955.
- UMP => Uridine. UMP + H2O <=> Uridine + Orthophosphate (R00963, EC 3.1.3.5). Catalysed by 5'-nucleotidase: SCE1572_50500; 5'/3'-nucleotidase: SCE1572_18135; 5'-nucleotidase / UDP-sugar diphosphatase: SCE1572_34230, SCE1572_51275.
- Uridine <=> Uracil. Uridine + Orthophosphate <=> Uracil + alpha-D-Ribose 1-phosphate (R01876, EC 2.4.2.2). Catalysed by purine/pyrimidine-nucleoside phosphorylase: SCE1572_28830.
- CMP => Cytidine. CMP + H2O <=> Cytidine + Orthophosphate (R00511, EC 3.1.3.5). Catalysed by 5'-nucleotidase: SCE1572_50500; 5'/3'-nucleotidase: SCE1572_18135; 5'-nucleotidase / UDP-sugar diphosphatase: SCE1572_34230, SCE1572_51275.
- CMP <=> CDP. ATP + CMP <=> ADP + CDP (R00512, EC 2.7.4.25). Catalysed by CMP/dCMP kinase: SCE1572_40475.
- Cytidine => Uridine. Cytidine + H2O <=> Uridine + Ammonia (R01878, EC 3.5.4.5). Catalysed by cytidine deaminase: SCE1572_34900.
- Cytidine <=> Cytosine. Cytidine + Orthophosphate <=> Cytosine + alpha-D-Ribose 1-phosphate (R02296, EC 2.4.2.2). Catalysed by purine/pyrimidine-nucleoside phosphorylase: SCE1572_28830.
- dCMP => dUMP. dCMP + H2O <=> dUMP + Ammonia (R01663, EC 3.5.4.12). Catalysed by dCMP deaminase: SCE1572_51240.
- dUMP => dUDP. ATP + dUMP <=> ADP + dUDP (R02098, EC 2.7.4.9). Catalysed by dTMP kinase: SCE1572_05885.
- dUMP => Deoxyuridine. dUMP + H2O <=> Deoxyuridine + Orthophosphate (R02102, EC 3.1.3.5). Catalysed by 5'-nucleotidase: SCE1572_50500; 5'/3'-nucleotidase: SCE1572_18135; 5'-nucleotidase / UDP-sugar diphosphatase: SCE1572_34230, SCE1572_51275.
- dCMP => Deoxycytidine. dCMP + H2O <=> Deoxycytidine + Orthophosphate (R01664, EC 3.1.3.5). Catalysed by 5'-nucleotidase: SCE1572_50500; 5'/3'-nucleotidase: SCE1572_18135; 5'-nucleotidase / UDP-sugar diphosphatase: SCE1572_34230, SCE1572_51275.
- dCMP <=> dCDP. ATP + dCMP <=> ADP + dCDP (R01665, EC 2.7.4.25). Catalysed by CMP/dCMP kinase: SCE1572_40475.
- Deoxycytidine => Deoxyuridine. Deoxycytidine + H2O <=> Deoxyuridine + Ammonia (R02485, EC 3.5.4.5). Catalysed by cytidine deaminase: SCE1572_34900.
- dTMP => Thymidine. dTMP + H2O <=> Thymidine + Orthophosphate (R01569, EC 3.1.3.5). Catalysed by 5'-nucleotidase: SCE1572_50500; 5'/3'-nucleotidase: SCE1572_18135; 5'-nucleotidase / UDP-sugar diphosphatase: SCE1572_34230, SCE1572_51275.
- Thymidine <=> Thymine. Thymidine + Orthophosphate <=> Thymine + 2-Deoxy-D-ribose 1-phosphate (R01570, EC 2.4.2.2). Catalysed by purine/pyrimidine-nucleoside phosphorylase: SCE1572_28830.
- dTTP => dTMP. dTTP + H2O <=> dTMP + Diphosphate (R11323, EC 3.6.1.9, 3.6.1.-). Catalysed by nucleoside triphosphate diphosphatase: SCE1572_28640; nucleoside triphosphate pyrophosphatase: SCE1572_35340.
- Adenosine <=> Adenine. Adenosine + Orthophosphate <=> Adenine + alpha-D-Ribose 1-phosphate (R01561, EC 2.4.2.1). Catalysed by purine-nucleoside phosphorylase: SCE1572_34895; purine-nucleoside/S-methyl-5'-thioadenosine phosphorylase / adenosine deaminase: SCE1572_00170; purine/pyrimidine-nucleoside phosphorylase: SCE1572_28830.
- Xanthine => Xanthosine 5'-phosphate. Xanthosine 5'-phosphate + Diphosphate <=> Xanthine + 5-Phospho-alpha-D-ribose 1-diphosphate (R02142, EC 2.4.2.8). Catalysed by hypoxanthine phosphoribosyltransferase: SCE1572_47550.
- Xanthosine 5'-phosphate => Xanthosine. Xanthosine 5'-phosphate + H2O <=> Xanthosine + Orthophosphate (R02719, EC 3.1.3.5). Catalysed by 5'-nucleotidase: SCE1572_50500; 5'/3'-nucleotidase: SCE1572_18135; 5'-nucleotidase / UDP-sugar diphosphatase: SCE1572_34230, SCE1572_51275.
- Xanthosine <=> Xanthine. Xanthosine + Orthophosphate <=> Xanthine + alpha-D-Ribose 1-phosphate (R02297, EC 2.4.2.1). Catalysed by purine-nucleoside phosphorylase: SCE1572_34895; purine/pyrimidine-nucleoside phosphorylase: SCE1572_28830.
- ATP => AMP. ATP + H2O <=> AMP + Diphosphate (R00087, EC 3.6.1.9). Catalysed by nucleoside triphosphate diphosphatase: SCE1572_28640.
- GTP => GMP. GTP + H2O <=> GMP + Diphosphate (R00426, EC 3.6.1.9). Catalysed by nucleoside triphosphate diphosphatase: SCE1572_28640.
- UTP => UMP. UTP + H2O <=> UMP + Diphosphate (R00662, EC 3.6.1.9, 3.6.1.-). Catalysed by nucleoside triphosphate diphosphatase: SCE1572_28640; nucleoside triphosphate pyrophosphatase: SCE1572_35340.
- CTP => CMP. CTP + H2O <=> CMP + Diphosphate (R00515, EC 3.6.1.9, 3.6.1.-). Catalysed by nucleoside triphosphate diphosphatase: SCE1572_28640; nucleoside triphosphate pyrophosphatase: SCE1572_35340.
- XTP => Xanthosine 5'-phosphate. XTP + H2O <=> Xanthosine 5'-phosphate + Diphosphate (R02720, EC 3.6.1.66). Catalysed by XTP/dITP diphosphohydrolase: SCE1572_17310, SCE1572_45790.
- dIDP <=> dITP. ATP + dIDP <=> ADP + dITP (R03530, EC 2.7.4.6). Catalysed by nucleoside-diphosphate kinase: SCE1572_17950.
- dITP => 2'-Deoxyinosine 5'-phosphate. dITP + H2O <=> 2'-Deoxyinosine 5'-phosphate + Diphosphate (R03531, EC 3.6.1.66). Catalysed by XTP/dITP diphosphohydrolase: SCE1572_17310, SCE1572_45790.
- 2'-Deoxyinosine 5'-phosphate => Deoxyinosine. 2'-Deoxyinosine 5'-phosphate + H2O <=> Deoxyinosine + Orthophosphate (R12958, EC 3.1.3.5). Catalysed by 5'-nucleotidase: SCE1572_50500; 5'/3'-nucleotidase: SCE1572_18135; 5'-nucleotidase / UDP-sugar diphosphatase: SCE1572_34230, SCE1572_51275.
- Deoxyinosine <=> Hypoxanthine. Deoxyinosine + Orthophosphate <=> Hypoxanthine + 2-Deoxy-D-ribose 1-phosphate (R02748, EC 2.4.2.1). Catalysed by purine-nucleoside phosphorylase: SCE1572_34895.
- IDP <=> ITP. ATP + IDP <=> ADP + ITP (R00722, EC 2.7.4.6). Catalysed by nucleoside-diphosphate kinase: SCE1572_17950.
- dAMP <=> dADP. ATP + dAMP <=> ADP + dADP (R01547, EC 2.7.4.3). Catalysed by adenylate kinase: SCE1572_45620.
- dAMP => Deoxyadenosine. dAMP + H2O <=> Deoxyadenosine + Orthophosphate (R02088, EC 3.1.3.5). Catalysed by 5'-nucleotidase: SCE1572_50500; 5'/3'-nucleotidase: SCE1572_18135; 5'-nucleotidase / UDP-sugar diphosphatase: SCE1572_34230, SCE1572_51275.
- Deoxyadenosine => Deoxyinosine. Deoxyadenosine + H2O <=> Deoxyinosine + Ammonia (R02556, EC 3.5.4.4). Catalysed by adenosine deaminase: SCE1572_51185.
- Deoxyadenosine <=> Adenine. Deoxyadenosine + Orthophosphate <=> Adenine + 2-Deoxy-D-ribose 1-phosphate (R02557, EC 2.4.2.1). Catalysed by purine-nucleoside phosphorylase: SCE1572_34895.

Modules complete in this genome:
- Adenine ribonucleotide biosynthesis, IMP => ADP,ATP (M00049)
- Guanine ribonucleotide biosynthesis, IMP => GDP,GTP (M00050)
- Pyrimidine ribonucleotide biosynthesis, UMP => UDP/UTP,CDP/CTP (M00052)
- Deoxyribonucleotide biosynthesis, ADP/GDP/CDP/UDP => dATP/dGTP/dCTP/dUTP (M00053)
- Guanine ribonucleotide degradation, GMP => Urate (M00959)
- Adenine ribonucleotide degradation, AMP => Urate (M00958)
